iJO1366_heterologous (escher/escher.github.io): Threonine and Lysine Metabolism
Organism: an organism or community that the file does not name
17 reactions.
The model file names no subsystems; reactions are grouped by the subsystem or pathway that their identifiers have in BiGG, VMH, KEGG or MetaCyc, so a group may be only a fragment of its pathway.

reaction | equation | compartment | EC | gene rule | PMID
ASPK: Aspartate kinase | L-Aspartate + ATP ⇌ 4-Phospho-L-aspartate + ADP | cytosol | 2.7.2.4 | - | -
ASAD: Aspartate-semialdehyde dehydrogenase | L-Aspartate 4-semialdehyde + NADP+ + Phosphate ⇌ NADPH + H+ + 4-Phospho-L-aspartate | cytosol | 1.2.1.11 | - | -
ATHRDHr: L-allo-threonine dehydrogenase | NADP+ + L-Allo-threonine ⇌ NADPH + L-2-Amino-3-oxobutanoate + H+ | cytosol | 1.1.1.381 | - | -
AOBUTDs: L-2-amino-3-oxobutanoate decarboxylation (spontaneous) | L-2-Amino-3-oxobutanoate + H+ → Aminoacetone + CO2 | cytosol | 1.1.1.381 | - | -
APPLDHr: Aminopropanol dehydrogenase reversible | NADH + H+ + Aminoacetone ⇌ 1-Aminopropan-2-ol + NAD+ | cytosol | 1.1.1.75, 2.3.1.37 | - | -
HSDy: Homoserine dehydrogenase (NADPH) | L-Homoserine + NADP+ ⇌ L-Aspartate 4-semialdehyde + NADPH + H+ | cytosol | 1.1.1.3 | - | -
DHDPS: Dihydrodipicolinate synthase | L-Aspartate 4-semialdehyde + Pyruvate → 2,3-Dihydrodipicolinate + 2 H2O + H+ | cytosol | - | - | -
DHDPRy: Dihydrodipicolinate reductase (NADPH) | 2,3-Dihydrodipicolinate + NADPH + H+ → 2,3,4,5-Tetrahydrodipicolinate + NADP+ | cytosol | 1.3.1.26 | - | -
THDPS: Tetrahydrodipicolinate succinylase | 2,3,4,5-Tetrahydrodipicolinate + H2O + Succinyl-CoA → N-Succinyl-2-L-amino-6-oxoheptanedioate + CoA | cytosol | 2.3.1.117 | - | -
SDPTA: Succinyldiaminopimelate transaminase | 2-Oxoglutarate + N-Succinyl-LL-2,6-diaminoheptanedioate ⇌ N-Succinyl-2-L-amino-6-oxoheptanedioate + L-Glutamate | cytosol | 2.6.1.17 | - | -
HSK: Homoserine kinase | L-Homoserine + ATP → O-Phospho-L-homoserine + ADP + H+ | cytosol | 2.7.1.39 | - | -
THRS: Threonine synthase | O-Phospho-L-homoserine + H2O → L-Threonine + Phosphate | cytosol | 4.2.3.1 | - | -
PTHRpp: Phospho-L-threonine phosphatase (periplasmic) | L-Threonine O-3-phosphate + H2O → Phosphate + L-Threonine | periplasm | 3.1.3 | - | -
SDPDS: Succinyl-diaminopimelate desuccinylase | N-Succinyl-LL-2,6-diaminoheptanedioate + H2O → Succinate + 26dap__LL | cytosol | 3.5.1.18 | - | -
DAPE: Diaminopimelate epimerase | 26dap__LL ⇌ Meso-2,6-Diaminoheptanedioate | cytosol | 5.1.1.7 | - | -
DAPDC: Diaminopimelate decarboxylase | H+ + Meso-2,6-Diaminoheptanedioate → CO2 + L-Lysine | cytosol | 4.1.1.20 | - | -
LYSDC: Lysine decarboxylase | L-Lysine + H+ → 1,5-Diaminopentane + CO2 | cytosol | 4.1.1.18 | - | -